SRR9220542.asm1 (Gibbons-Lab/2021_microbiome_course_data): Folate biosynthesis
Organism: an organism or community that the file does not name
5 reactions and 5 genes.
The model file names no subsystems; reactions are grouped by the subsystem or pathway that their identifiers have in BiGG, VMH, KEGG or MetaCyc, so a group may be only a fragment of its pathway.

1. Dihydrofolate:NAD+ oxidoreductase (DHFOR), EC 1.5.1.3
   Folate + H+ + NADH -> 7,8-Dihydrofolate + NAD+  (cytosol)
   Genes: k141_26_63 or k141_278_47
   KEGG R02235; MetaNetX MNXR97399

2. Dihydroneopterin aldolase (DHNPA_1)
   Dihydroneopterin -> 2 Amino 4 hydroxy 6 hydroxymethyl 7 8 dihydropteridine + Glycolaldehyde  (cytosol)
   Genes: k141_30_9 or k141_38_21
   MetaNetX MNXR138235

3. Dihydropteroate synthase (DHPS)
   2 Amino 4 hydroxy 6 hydroxymethyl 7 8 dihydropteridine + 4-Aminobenzoate -> Dihydropteroate + H2O  (cytosol)
   Genes: k141_60_46
   MetaNetX MNXR142732

4. 5,6,7,8-Tetrahydrofolate:NAD+ oxidoreductase (THFOR1), EC 1.5.1.3
   Folate + 2 H+ + 2 NADH -> 2 NAD+ + 5,6,7,8-Tetrahydrofolate  (cytosol)
   Genes: k141_26_63 or k141_278_47
   KEGG R00937; MetaNetX MNXR104809

5. 5,6,7,8-Tetrahydrofolate:NADP+ oxidoreductase (THFOR2), EC 1.5.1.3
   Folate + 2 H+ + 2 NADPH -> 2 NADP+ + 5,6,7,8-Tetrahydrofolate  (cytosol)
   Genes: k141_26_63 or k141_278_47
   KEGG R00940; MetaNetX MNXR104810